Fatty acid synthesis in Streptococcus agalactiae STIR CD 09
Subsystem of AGORA2 Streptococcus agalactiae STIR CD 09, a genome-scale metabolic model of Streptococcus agalactiae STIR CD 09, version 2.01. It holds 120 reactions and 7 genes.

reaction | equation | compartment | EC | gene rule | PMID
10-methyl-undecanoyl-ACPmalonyl-[acyl-carrier-protein] C-acyltransferase (decarboxylating) | 10-methyl-undecanoyl-ACP + H+ + Malonyl-[acyl-carrier protein] -> 12-methyl-3-oxo-tridecanoyl-ACP + acyl carrier protein + CO2 | cytosol | 2.3.1.41 | SAG0122_RS118130 and SAG0122_RS118105 | -
12-methyl-3-oxo-tridecanoyl-ACPNADP+ oxidoreductase | 12-methyl-3-oxo-tridecanoyl-ACP + H+ + NADPH <-> 12-methyl-3-hydroxy-tridecanoyl-ACP + NADP+ | cytosol | 1.1.1.100 | SAG0122_RS118110 | -
12-methyl-tridecanoyl-ACPmalonyl-[acyl-carrier-protein] C-acyltransferase (decarboxylating) | 12-methyl-tridecanoyl-ACP + H+ + Malonyl-[acyl-carrier protein] -> 14-methyl-3-oxo-pentadecanoyl-ACP + acyl carrier protein + CO2 | cytosol | 2.3.1.41 | SAG0122_RS118105 and SAG0122_RS118130 | -
14-methyl-3-oxo-pentadecanoyl-ACPNADP+ oxidoreductase | 14-methyl-3-oxo-pentadecanoyl-ACP + H+ + NADPH <-> 14-methyl-3-hydroxy-pentadecanoyl-ACP + NADP+ | cytosol | 1.1.1.100 | SAG0122_RS118110 | -
2-methylpropionyl-ACPmalonyl-[acyl-carrier-protein] C-acyltransferase (decarboxylating) | 2-methylpropionyl-ACP,isobutyryl-ACP + H+ + Malonyl-[acyl-carrier protein] -> 4-methyl-3-oxo-pentanoyl-ACP + acyl carrier protein + CO2 | cytosol | 2.3.1.41 | SAG0122_RS118105 and SAG0122_RS118130 | -
4-methyl-3-oxo-pentanoyl-ACPNADP+ oxidoreductase | 4-methyl-3-oxo-pentanoyl-ACP + H+ + NADPH <-> 4-methyl-3-hydroxy-pentanoyl-ACP + NADP+ | cytosol | 1.1.1.100 | SAG0122_RS118110 | -
3-methylbutanoyl-ACPmalonyl-[acyl-carrier-protein] C-acyltransferase (decarboxylating) | 3-methylbutanoyl-ACP,isovaleryl-ACP + H+ + Malonyl-[acyl-carrier protein] -> 5-methyl-3-oxo-hexanoyl-ACP + acyl carrier protein + CO2 | cytosol | 2.3.1.41 | SAG0122_RS118105 and SAG0122_RS118130 | -
5-methyl-3-oxo-hexanoyl-ACPNADP+ oxidoreductase | 5-methyl-3-oxo-hexanoyl-ACP + H+ + NADPH <-> 5-methyl-3-hydroxy-hexanoyl-ACP + NADP+ | cytosol | 1.1.1.100 | SAG0122_RS118110 | -
5-methyl-3-hydroxy-hexanoyl-ACP hydro-lyase | 5-methyl-3-hydroxy-hexanoyl-ACP -> 5-methyl-trans-hex-2-enoyl-ACP + H2O | cytosol | 4.2.1.59 | - | -
5mthex2eACP[c][e]:nad[c]P+ oxidoreductase (A-specific) | 5-methyl-trans-hex-2-enoyl-ACP + H+ + NADPH -> 5-methyl-hexanoyl-ACP + NADP+ | cytosol | 1.3.1.10 | - | -
5-methyl-hexanoyl-ACPmalonyl-[acyl-carrier-protein] C-acyltransferase (decarboxylating) | 5-methyl-hexanoyl-ACP + H+ + Malonyl-[acyl-carrier protein] -> 7-methyl-3-oxo-octanoyl-ACP + acyl carrier protein + CO2 | cytosol | 2.3.1.41 | SAG0122_RS118105 and SAG0122_RS118130 | -
7-methyl-3-oxo-octanoyl-ACPNADP+ oxidoreductase | 7-methyl-3-oxo-octanoyl-ACP + H+ + NADPH <-> 7-methyl-3-hydroxy-octanoyl-ACP + NADP+ | cytosol | 1.1.1.100 | SAG0122_RS118110 | -
7-methyl-3-hydroxy-octanoyl-ACP hydro-lyase | 7-methyl-3-hydroxy-octanoyl-ACP -> 7-methyl-trans-oct-2-enoyl-ACP + H2O | cytosol | 4.2.1.59 | - | -
7mtoct2eACP[c][e]:nad[c]P+ oxidoreductase (A-specific) | 7-methyl-trans-oct-2-enoyl-ACP + H+ + NADPH -> 7-methyl-octanoyl-ACP + NADP+ | cytosol | 1.3.1.10 | - | -
7-methyl-octanoyl-ACPmalonyl-[acyl-carrier-protein] C-acyltransferase (decarboxylating) | 7-methyl-octanoyl-ACP + H+ + Malonyl-[acyl-carrier protein] -> 9-methyl-3-oxo-decanoyl-ACP + acyl carrier protein + CO2 | cytosol | 2.3.1.41 | SAG0122_RS118130 and SAG0122_RS118105 | -
9-methyl-3-oxo-decanoyl-ACPNADP+ oxidoreductase | 9-methyl-3-oxo-decanoyl-ACP + H+ + NADPH <-> 9-methyl-3-hydroxy-decanoyl-ACP + NADP+ | cytosol | 1.1.1.100 | SAG0122_RS118110 | -
9-methyl-3-hydroxy-decanoyl-ACP hydro-lyase | 9-methyl-3-hydroxy-decanoyl-ACP -> 9-methyl-trans-dec-2-enoyl-ACP + H2O | cytosol | 4.2.1.59 | - | -
9-methyl-trans-dec-2-enoyl-ACPNAD+ oxidoreductase (A-specific) | 9-methyl-trans-dec-2-enoyl-ACP + H+ + NADH -> 9-methyl-decanoyl-ACP + NAD+ | cytosol | 1.3.1.9 | - | -
9-methyl-decanoyl-ACPmalonyl-[acyl-carrier-protein] C-acyltransferase (decarboxylating) | 9-methyl-decanoyl-ACP + H+ + Malonyl-[acyl-carrier protein] -> 11-methyl-3-oxo-dodecanoyl-ACP + acyl carrier protein + CO2 | cytosol | 2.3.1.41 | SAG0122_RS118105 and SAG0122_RS118130 | -
11-methyl-3-oxo-dodecanoyl-ACPNADP+ oxidoreductase | 11-methyl-3-oxo-dodecanoyl-ACP + H+ + NADPH <-> 11-methyl-3-hydroxy-dodecanoyl-ACP + NADP+ | cytosol | 1.1.1.100 | SAG0122_RS118110 | -
11-methyl-3-hydroxy-dodecanoyl-ACP hydro-lyase | 11-methyl-3-hydroxy-dodecanoyl-ACP -> 11-methyl-trans-dodec-2-enoyl-ACP + H2O | cytosol | 4.2.1.59 | - | -
11-methyl-trans-dodec-2-enoyl-ACPNAD+ oxidoreductase (A-specific) | 11-methyl-trans-dodec-2-enoyl-ACP + H+ + NADH -> 11-methyl-dodecanoyl-ACP + NAD+ | cytosol | 1.3.1.9 | - | -
11-methyl-dodecanoyl-ACPmalonyl-[acyl-carrier-protein] C-acyltransferase (decarboxylating) | 11-methyl-dodecanoyl-ACP + H+ + Malonyl-[acyl-carrier protein] -> 13-methyl-3-oxo-tetra-decanoyl-ACP + acyl carrier protein + CO2 | cytosol | 2.3.1.41 | SAG0122_RS118105 and SAG0122_RS118130 | -
13-methyl-3-oxo-tetra-decanoyl-ACPNADP+ oxidoreductase | 13-methyl-3-oxo-tetra-decanoyl-ACP + H+ + NADPH <-> 13-methyl-3-hydroxy-tetra-decanoyl-ACP + NADP+ | cytosol | 1.1.1.100 | SAG0122_RS118110 | -
13-methyl-3-hydroxy-tetra-decanoyl-ACP hydro-lyase | 13-methyl-3-hydroxy-tetra-decanoyl-ACP -> 13-methyl-trans-tetra-dec-2-enoyl-ACP + H2O | cytosol | 4.2.1.59 | - | -
13-methyl-trans-tetra-dec-2-enoyl-ACPNAD+ oxidoreductase (A-specific) | 13-methyl-trans-tetra-dec-2-enoyl-ACP + H+ + NADH -> 13-methyl-tetra-decanoyl-ACP + NAD+ | cytosol | 1.3.1.9 | - | -
13-methyl-tetra-decanoyl-ACPmalonyl-[acyl-carrier-protein] C-acyltransferase (decarboxylating) | 13-methyl-tetra-decanoyl-ACP + H+ + Malonyl-[acyl-carrier protein] -> 15-methyl-3-oxo-hexa-decanoyl-ACP + acyl carrier protein + CO2 | cytosol | 2.3.1.41 | SAG0122_RS118105 and SAG0122_RS118130 | -
15-methyl-3-oxo-hexa-decanoyl-ACPNADP+ oxidoreductase | 15-methyl-3-oxo-hexa-decanoyl-ACP + H+ + NADPH <-> 15-methyl-3-hydroxy-hexa-decanoyl-ACP + NADP+ | cytosol | 1.1.1.100 | SAG0122_RS118110 | -
15-methyl-3-hydroxy-hexa-decanoyl-ACP hydro-lyase | 15-methyl-3-hydroxy-hexa-decanoyl-ACP -> 15-methyl-trans-hexa-dec-2-enoyl-ACP + H2O | cytosol | 4.2.1.59 | - | -
15mtpalm2eACP[c][e]:nad[c]P+ oxidoreductase (A-specific) | 15-methyl-trans-hexa-dec-2-enoyl-ACP + H+ + NADPH -> 15-methyl-hexa-decanoyl-ACP + NADP+ | cytosol | 1.3.1.10 | - | -
4-methyl-3-oxo-hexanoyl-ACPmalonyl-[acyl-carrier-protein] C-acyltransferase (decarboxylating) | 2-methylbutanoyl-ACP,2-methylbutyryl-ACP + H+ + Malonyl-[acyl-carrier protein] -> 4-methyl-3-oxo-hexanoyl-ACP + acyl carrier protein + CO2 | cytosol | 2.3.1.41 | SAG0122_RS118130 and SAG0122_RS118105 | -
4-methyl-3-oxo-hexanoyl-ACPNADP+ oxidoreductase | 4-methyl-3-oxo-hexanoyl-ACP + H+ + NADPH <-> 4-methyl-3-hydroxy-hexanoyl-ACP + NADP+ | cytosol | 1.1.1.100 | SAG0122_RS118110 | -
4-methyl-3-hydroxy-hexanoyl-ACP hydro-lyase | 4-methyl-3-hydroxy-hexanoyl-ACP -> 4-methyl-trans-hex-2-enoyl-ACP + H2O | cytosol | 4.2.1.59 | - | -
4mthex2eACP[c][e]:nad[c]P+ oxidoreductase (A-specific) | 4-methyl-trans-hex-2-enoyl-ACP + H+ + NADPH -> 4-methyl-hexanoyl-ACP + NADP+ | cytosol | 1.3.1.10 | - | -
4-methyl-hexanoyl-ACPmalonyl-[acyl-carrier-protein] C-acyltransferase (decarboxylating) | 4-methyl-hexanoyl-ACP + H+ + Malonyl-[acyl-carrier protein] -> 6-methyl-3-oxo-octanoyl-ACP + acyl carrier protein + CO2 | cytosol | 2.3.1.41 | SAG0122_RS118105 and SAG0122_RS118130 | -
6-methyl-3-oxo-octanoyl-ACPNADP+ oxidoreductase | 6-methyl-3-oxo-octanoyl-ACP + H+ + NADPH <-> 6-methyl-3-hydroxy-octanoyl-ACP + NADP+ | cytosol | 1.1.1.100 | SAG0122_RS118110 | -
6-methyl-3-hydroxy-octanoyl-ACP hydro-lyase | 6-methyl-3-hydroxy-octanoyl-ACP -> 6-methyl-trans-oct-2-enoyl-ACP + H2O | cytosol | 4.2.1.59 | - | -
6-methyl-trans-oct-2-enoyl-ACPNAD+ oxidoreductase (A-specific) | 6-methyl-trans-oct-2-enoyl-ACP + H+ + NADH -> 6-methyl-octanoyl-ACP + NAD+ | cytosol | 1.3.1.9 | - | -
6-methyl-octanoyl-ACPmalonyl-[acyl-carrier-protein] C-acyltransferase (decarboxylating) | 6-methyl-octanoyl-ACP + H+ + Malonyl-[acyl-carrier protein] -> 8-methyl-3-oxo-decanoyl-ACP + acyl carrier protein + CO2 | cytosol | 2.3.1.41 | SAG0122_RS118130 and SAG0122_RS118105 | -
8-methyl-3-oxo-decanoyl-ACPNADP+ oxidoreductase | 8-methyl-3-oxo-decanoyl-ACP + H+ + NADPH <-> 8-methyl-3-hydroxy-decanoyl-ACP + NADP+ | cytosol | 1.1.1.100 | SAG0122_RS118110 | -
8-methyl-3-hydroxy-decanoyl-ACP hydro-lyase | 8-methyl-3-hydroxy-decanoyl-ACP -> 8-methyl-trans-dec-2-enoyl-ACP + H2O | cytosol | 4.2.1.59 | - | -
8-methyl-trans-dec-2-enoyl-ACPNAD+ oxidoreductase (A-specific) | 8-methyl-trans-dec-2-enoyl-ACP + H+ + NADH -> 8-methyl-decanoyl-ACP + NAD+ | cytosol | 1.3.1.9 | - | -
8-methyl-decanoyl-ACPmalonyl-[acyl-carrier-protein] C-acyltransferase (decarboxylating) | 8-methyl-decanoyl-ACP + H+ + Malonyl-[acyl-carrier protein] -> 10-methyl-3-oxo-dodecanoyl-ACP + acyl carrier protein + CO2 | cytosol | 2.3.1.41 | SAG0122_RS118130 and SAG0122_RS118105 | -
10-methyl-3-oxo-dodecanoyl-ACPNADP+ oxidoreductase | 10-methyl-3-oxo-dodecanoyl-ACP + H+ + NADPH <-> 10-methyl-3-hydroxy-dodecanoyl-ACP + NADP+ | cytosol | 1.1.1.100 | SAG0122_RS118110 | -
10-methyl-3-hydroxy-dodecanoyl-ACP hydro-lyase | 10-methyl-3-hydroxy-dodecanoyl-ACP -> 10-methyl-trans-dodec-2-enoyl-ACP + H2O | cytosol | 4.2.1.59 | - | -
10mtddec2eACP[c][e]:nad[c]P+ oxidoreductase (A-specific) | 10-methyl-trans-dodec-2-enoyl-ACP + H+ + NADPH -> 10-methyl-dodecanoyl-ACP + NADP+ | cytosol | 1.3.1.10 | - | -
10-methyl-dodecanoyl-ACPmalonyl-[acyl-carrier-protein] C-acyltransferase (decarboxylating) | 10-methyl-dodecanoyl-ACP + H+ + Malonyl-[acyl-carrier protein] -> 12-methyl-3-oxo-tetra-decanoyl-ACP + acyl carrier protein + CO2 | cytosol | 2.3.1.41 | SAG0122_RS118130 and SAG0122_RS118105 | -
12-methyl-3-oxo-tetra-decanoyl-ACPNADP+ oxidoreductase | 12-methyl-3-oxo-tetra-decanoyl-ACP + H+ + NADPH <-> 12-methyl-3-hydroxy-tetra-decanoyl-ACP + NADP+ | cytosol | 1.1.1.100 | SAG0122_RS118110 | -
12-methyl-3-hydroxy-tetra-decanoyl-ACP hydro-lyase | 12-methyl-3-hydroxy-tetra-decanoyl-ACP -> 12-methyl-trans-tetra-dec-2-enoyl-ACP + H2O | cytosol | 4.2.1.59 | - | -
12-methyl-trans-tetra-dec-2-enoyl-ACPNAD+ oxidoreductase (A-specific) | 12-methyl-trans-tetra-dec-2-enoyl-ACP + H+ + NADH -> 12-methyl-tetra-decanoyl-ACP + NAD+ | cytosol | 1.3.1.9 | - | -
12-methyl-tetra-decanoyl-ACPmalonyl-[acyl-carrier-protein] C-acyltransferase (decarboxylating) | 12-methyl-tetra-decanoyl-ACP + H+ + Malonyl-[acyl-carrier protein] -> 14-methyl-3-oxo-hexa-decanoyl-ACP + acyl carrier protein + CO2 | cytosol | 2.3.1.41 | SAG0122_RS118130 and SAG0122_RS118105 | -
14-methyl-3-oxo-hexa-decanoyl-ACPNADP+ oxidoreductase | 14-methyl-3-oxo-hexa-decanoyl-ACP + H+ + NADPH <-> 14-methyl-3-hydroxy-hexa-decanoyl-ACP + NADP+ | cytosol | 1.1.1.100 | SAG0122_RS118110 | -
14-methyl-3-hydroxy-hexa-decanoyl-ACP hydro-lyase | 14-methyl-3-hydroxy-hexa-decanoyl-ACP -> 14-methyl-trans-hexa-dec-2-enoyl-ACP + H2O | cytosol | 4.2.1.59 | - | -
14mtpalm2eACP[c][e]:nad[c]P+ oxidoreductase (A-specific) | 14-methyl-trans-hexa-dec-2-enoyl-ACP + H+ + NADPH -> 14-methyl-hexa-decanoyl-ACP + NADP+ | cytosol | 1.3.1.10 | - | -
4-methyl-pentanoyl-ACPmalonyl-[acyl-carrier-protein] C-acyltransferase (decarboxylating) | 4-methyl-pentanoyl-ACP + H+ + Malonyl-[acyl-carrier protein] -> 6-methyl-3-oxo-heptanoyl-ACP + acyl carrier protein + CO2 | cytosol | 2.3.1.41 | SAG0122_RS118130 and SAG0122_RS118105 | -
6-methyl-3-oxo-heptanoyl-ACPNADP+ oxidoreductase | 6-methyl-3-oxo-heptanoyl-ACP + H+ + NADPH <-> 6-methyl-3-hydroxy-heptanoyl-ACP + NADP+ | cytosol | 1.1.1.100 | SAG0122_RS118110 | -
6-methyl-heptanoyl-ACPmalonyl-[acyl-carrier-protein] C-acyltransferase (decarboxylating) | 6-methyl-heptanoyl-ACP + H+ + Malonyl-[acyl-carrier protein] -> 8-methyl-3-oxo-nonanoyl-ACP + acyl carrier protein + CO2 | cytosol | 2.3.1.41 | SAG0122_RS118105 and SAG0122_RS118130 | -
8-methyl-3-oxo-nonanoyl-ACPNADP+ oxidoreductase | 8-methyl-3-oxo-nonanoyl-ACP + H+ + NADPH <-> 8-methyl-3-hydroxy-nonanoyl-ACP + NADP+ | cytosol | 1.1.1.100 | SAG0122_RS118110 | -
8-methyl-nonanoyl-ACPmalonyl-[acyl-carrier-protein] C-acyltransferase (decarboxylating) | 8-methyl-nonanoyl-ACP + H+ + Malonyl-[acyl-carrier protein] -> 10-methyl-3-oxo-undecanoyl-ACP + acyl carrier protein + CO2 | cytosol | 2.3.1.41 | SAG0122_RS118105 and SAG0122_RS118130 | -
10-methyl-3-oxo-undecanoyl-ACPNADP+ oxidoreductase | 10-methyl-3-oxo-undecanoyl-ACP + H+ + NADPH <-> 10-methyl-3-hydroxy-undecanoyl-ACP + NADP+ | cytosol | 1.1.1.100 | SAG0122_RS118110 | -
3-hydroxyacyl-CoA dehydratase (3-hydroxyisobutyryl-CoA) | 2-Methylprop-2-enoyl-CoA + H2O -> (S)-3-Hydroxyisobutyryl-CoA | cytosol | 4.2.1.17 | WP_000667374.1 | -
2-Methylprop-2-enoyl-CoA (2-Methylbut-2-enoyl-CoA) | 2-methylcrotonoyl-CoA(4-) + H2O <-> (2S,3S)-3-hydroxy-2-methylbutanoyl-CoA(4-) | cytosol | 4.2.1.17 | WP_000667374.1 | -
3-hydroxyacyl-CoA dehydrogenase (2-Methylacetoacetyl-CoA) | (2S,3S)-3-hydroxy-2-methylbutanoyl-CoA(4-) + NAD+ <-> 2-methylacetoacetyl-CoA(4-) + H+ + NADH | cytosol | 1.1.1.35 | (unknown gene and SAG0122_RS112780) or SAG0122_RS112780 | -
Fatty-Acid- Coenzyme A Ligase (Tetradecanoate) | ATP + CoA + tetradecanoate (n-C14:0) -> AMP + Diphosphate + Tetradecanoyl-CoA (n-C14:0CoA) | cytosol | 6.2.1.3 | WP_000894052.1 or SAG0122_RS114690 | -
C160 Fatty Acid Activation | ATP + CoA + Hexadecanoate (n-C16:0) -> AMP + Palmitoyl-CoA (n-C16:0CoA) + Diphosphate | cytosol | 6.2.1.3 | SAG0122_RS114690 or WP_000894052.1 | -
Fatty-Acid- Coenzyme A Ligase (Hexadecenoate) | ATP + CoA + Hexadecenoate (n-C16:1) <-> AMP + Hexadecenoyl-CoA (n-C16:1CoA) + Diphosphate | cytosol | - | WP_000894052.1 or SAG0122_RS114690 | -
C180 Fatty Acid Activation | ATP + CoA + octadecanoate (n-C18:0) -> AMP + Diphosphate + Stearoyl-CoA (n-C18:0CoA) | cytosol | 6.2.1.3 | WP_000894052.1 or SAG0122_RS114690 | -
C181 Fatty Acid Activation | ATP + CoA + octadecenoate (n-C18:1) -> AMP + Octadecenoyl-CoA (n-C18:1CoA) + Diphosphate | cytosol | 6.2.1.3 | WP_000894052.1 or SAG0122_RS114690 | -
fatty-acid--CoA ligase (ANTEISO15) | ATP + CoA + Fatty acid (Anteiso-C15:0) <-> fa4coa,Anteiso-C15:0 CoA Anteisopentadecanoyl-CoA + AMP + Diphosphate | cytosol | 6.2.1.3 | WP_000894052.1 or SAG0122_RS114690 | -
fatty-acid--CoA ligase (ANTEISO17) | ATP + CoA + Fatty acid (Anteiso-C17:0) <-> fa12coa,Anteiso-C17:0 CoA Anteisoheptadecanoyl-CoA + AMP + Diphosphate | cytosol | 6.2.1.3 | SAG0122_RS114690 or WP_000894052.1 | -
fatty-acid--CoA ligase (ISO14) | ATP + CoA + Fatty acid (Iso-C14:0) <-> AMP + fa1coa,Iso-C14:0 CoA Isotetradecanoyl-CoA + Diphosphate | cytosol | 6.2.1.3 | SAG0122_RS114690 or WP_000894052.1 | -
fatty-acid--CoA ligase (ISO15) | ATP + CoA + Fatty acid (Iso-C15:0) <-> AMP + fa3coa,Iso-C15:0 CoA Isopentadecanoyl-CoA + Diphosphate | cytosol | 6.2.1.3 | WP_000894052.1 or SAG0122_RS114690 | -
fatty-acid--CoA ligase (ISO16) | ATP + CoA + Fatty acid (iso-C16:0) <-> AMP + fa6coa,Iso-C16:0 CoA Isohexadecanoyl-CoA + Diphosphate | cytosol | 6.2.1.3 | WP_000894052.1 or SAG0122_RS114690 | -
fatty-acid--CoA ligase (ISO17) | ATP + CoA + Fatty acid (Iso-C17:0) <-> AMP + fa11coa, Iso-C17:0 CoA Isoheptadecanoyl-CoA + Diphosphate | cytosol | 6.2.1.3 | WP_000894052.1 or SAG0122_RS114690 | -
3-hydroxyacyl-CoA dehydrogenase (acetoacetyl-CoA) | Acetoacetyl-CoA + H+ + NADH <-> (S)-3-hydroxybutanoyl-CoA(4-) + NAD+ | cytosol | 1.1.1.35 | (unknown gene and SAG0122_RS112780) or SAG0122_RS112780 | -
3-hydroxyacyl-CoA dehydratase (3-hydroxybutanoyl-CoA) | (S)-3-hydroxybutanoyl-CoA(4-) <-> crotonoyl-CoA(4-) + H2O | cytosol | 4.2.1.17 | WP_000667374.1 | -
3-hydroxyacyl-CoA dehydrogenase (3-oxohexanoyl-CoA) | 3-Oxohexanoyl-CoA + H+ + NADH <-> (S)-3-Hydroxyhexanoyl-CoA + NAD+ | cytosol | 1.1.1.35 | (unknown gene and SAG0122_RS112780) or SAG0122_RS112780 | -
3-hydroxyacyl-CoA dehydrogenase (3-oxooctanoyl-CoA) | 3-Oxooctanoyl-CoA + H+ + NADH <-> (S)-3-Hydroxyoctanoyl-CoA + NAD+ | cytosol | 1.1.1.35 | (unknown gene and SAG0122_RS112780) or SAG0122_RS112780 | -
3-hydroxyacyl-CoA dehydratase (3-hydroxyoctanoyl-CoA) | (S)-3-Hydroxyoctanoyl-CoA <-> H2O + trans-Oct-2-enoyl-CoA | cytosol | 4.2.1.17 | WP_000667374.1 | -
3-hydroxyacyl-CoA dehydrogenase (3-oxodecanoyl-CoA) | 3-Oxodecanoyl-CoA + H+ + NADH <-> (S)-3-Hydroxydecanoyl-CoA + NAD+ | cytosol | 1.1.1.35 | (unknown gene and SAG0122_RS112780) or SAG0122_RS112780 | -
3-hydroxyacyl-CoA dehydratase (3-hydroxydecanoyl-CoA) | (S)-3-Hydroxydecanoyl-CoA <-> trans-Dec-2-enoyl-CoA + H2O | cytosol | 4.2.1.17 | WP_000667374.1 | -
3-hydroxyacyl-CoA dehydrogenase (3-oxododecanoyl-CoA) | 3-Oxododecanoyl-CoA + H+ + NADH <-> (S)-3-Hydroxydodecanoyl-CoA + NAD+ | cytosol | 1.1.1.35 | (SAG0122_RS112780 and unknown gene) or SAG0122_RS112780 | -
3-hydroxyacyl-CoA dehydratase (3-hydroxydodecanoyl-CoA) | (S)-3-Hydroxydodecanoyl-CoA <-> trans-Dodec-2-enoyl-CoA + H2O | cytosol | 4.2.1.17 | WP_000667374.1 | -
3-hydroxyacyl-CoA dehydrogenase (3-oxotetradecanoyl-CoA) | 3-Oxotetradecanoyl-CoA + H+ + NADH <-> (S)-3-Hydroxytetradecanoyl-CoA + NAD+ | cytosol | 1.1.1.35 | (SAG0122_RS112780 and unknown gene) or SAG0122_RS112780 | -
3-hydroxyacyl-CoA dehydratase (3-hydroxytetradecanoyl-CoA) | (S)-3-Hydroxytetradecanoyl-CoA <-> H2O + trans-Tetradec-2-enoyl-CoA | cytosol | 4.2.1.17 | WP_000667374.1 | -
3-hydroxyacyl-CoA dehydrogenase (3-oxohexadecanoyl-CoA) | 3-oxopalmitoyl-CoA(4-) + H+ + NADH <-> (S)-3-Hydroxyhexadecanoyl-CoA + NAD+ | cytosol | 1.1.1.35 | (unknown gene and SAG0122_RS112780) or SAG0122_RS112780 | -
3-hydroxyacyl-CoA dehydratase (3-hydroxyhexadecanoyl-CoA) | (S)-3-Hydroxyhexadecanoyl-CoA <-> H2O + trans-Hexadec-2-enoyl-CoA | cytosol | 4.2.1.17 | WP_000667374.1 | -
3-hydroxyadipyl-CoA dehydrogenase (NADH) | (3S)-3-Hydroxyadipyl-CoA + NAD+ -> H+ + NADH + 3-Oxoadipyl-CoA | cytosol | 1.1.1.35 | (unknown gene and SAG0122_RS112780) or SAG0122_RS112780 | -
beta-ketoacyl-ACP synthase | Acetyl-ACP + H+ + Malonyl-[acyl-carrier protein] -> acyl carrier protein + Acetoacetyl-ACP + CO2 | cytosol | 2.3.1.41 | SAG0122_RS118130 and SAG0122_RS118105 | -
3-oxoacyl-[acyl-carrier-protein] reductase (n-C4:0) | Acetoacetyl-ACP + H+ + NADPH <-> (3R)-3-Hydroxyacyl-[acyl-carrier protein] + NADP+ | cytosol | 1.1.1.100 | SAG0122_RS118110 | -
3-hydroxyacyl-[acyl-carrier-protein] dehydratase (n-C4:0) | (3R)-3-Hydroxyacyl-[acyl-carrier protein] -> But-2-enoyl-[acyl-carrier protein] + H2O | cytosol | 4.2.1.59 | - | -
enoyl-[acyl-carrier-protein] reductase (NADH) (n-C4:0) | But-2-enoyl-[acyl-carrier protein] + H+ + NADH -> Butyryl-ACP (n-C4:0ACP) + NAD+ | cytosol | 1.3.1.9 | - | -
3-oxoacyl-[acyl-carrier-protein] synthase (n-C6:0) | Butyryl-ACP (n-C4:0ACP) + H+ + Malonyl-[acyl-carrier protein] -> 3-Oxohexanoyl-[acyl-carrier protein] + acyl carrier protein + CO2 | cytosol | 2.3.1.41 | SAG0122_RS118130 and SAG0122_RS118105 | -
3-oxoacyl-[acyl-carrier-protein] reductase (n-C6:0) | 3-Oxohexanoyl-[acyl-carrier protein] + H+ + NADPH <-> (R)-3-Hydroxyhexanoyl-[acyl-carrier protein] + NADP+ | cytosol | 1.1.1.100 | SAG0122_RS118110 | -
3-hydroxyacyl-[acyl-carrier-protein] dehydratase (n-C6:0) | (R)-3-Hydroxyhexanoyl-[acyl-carrier protein] -> H2O + trans-Hex-2-enoyl-[acyl-carrier protein] | cytosol | 4.2.1.59 | - | -
enoyl-[acyl-carrier-protein] reductase (NADH) (n-C6:0) | H+ + NADH + trans-Hex-2-enoyl-[acyl-carrier protein] -> Hexanoyl-ACP (n-C6:0ACP) + NAD+ | cytosol | 1.3.1.9 | - | -
3-oxoacyl-[acyl-carrier-protein] synthase (n-C8:0) | H+ + Hexanoyl-ACP (n-C6:0ACP) + Malonyl-[acyl-carrier protein] -> 3-Oxooctanoyl-[acyl-carrier protein] + acyl carrier protein + CO2 | cytosol | 2.3.1.41 | SAG0122_RS118105 and SAG0122_RS118130 | -
3-oxoacyl-[acyl-carrier-protein] reductase (n-C8:0) | 3-Oxooctanoyl-[acyl-carrier protein] + H+ + NADPH <-> (R)-3-Hydroxyoctanoyl-[acyl-carrier protein] + NADP+ | cytosol | 1.1.1.100 | SAG0122_RS118110 | -
3-hydroxyacyl-[acyl-carrier-protein] dehydratase (n-C8:0) | (R)-3-Hydroxyoctanoyl-[acyl-carrier protein] -> H2O + trans-Oct-2-enoyl-[acyl-carrier protein] | cytosol | 4.2.1.59 | - | -
enoyl-[acyl-carrier-protein] reductase (NADH) (n-C8:0) | H+ + NADH + trans-Oct-2-enoyl-[acyl-carrier protein] -> NAD+ + Octanoyl-ACP (n-C8:0ACP) | cytosol | 1.3.1.9 | - | -
3-oxoacyl-[acyl-carrier-protein] synthase (n-C10:0) | H+ + Malonyl-[acyl-carrier protein] + Octanoyl-ACP (n-C8:0ACP) -> 3-Oxodecanoyl-[acyl-carrier protein] + acyl carrier protein + CO2 | cytosol | 2.3.1.41 | SAG0122_RS118130 and SAG0122_RS118105 | -
3-oxoacyl-[acyl-carrier-protein] reductase (n-C10:0) | 3-Oxodecanoyl-[acyl-carrier protein] + H+ + NADPH <-> (R)-3-Hydroxydecanoyl-[acyl-carrier protein] + NADP+ | cytosol | 1.1.1.100 | SAG0122_RS118110 | -
3-hydroxyacyl-[acyl-carrier-protein] dehydratase (n-C10:0) | (R)-3-Hydroxydecanoyl-[acyl-carrier protein] -> H2O + trans-Dec-2-enoyl-[acyl-carrier protein] | cytosol | 4.2.1.59 | - | -
enoyl-[acyl-carrier-protein] reductase (NADH) (n-C10:0) | H+ + NADH + trans-Dec-2-enoyl-[acyl-carrier protein] -> Decanoyl-ACP (n-C10:0ACP) + NAD+ | cytosol | 1.3.1.9 | - | -
3-oxoacyl-[acyl-carrier-protein] synthase (n-C12:0) | Decanoyl-ACP (n-C10:0ACP) + H+ + Malonyl-[acyl-carrier protein] -> 3-Oxododecanoyl-[acyl-carrier protein] + acyl carrier protein + CO2 | cytosol | 2.3.1.41 | SAG0122_RS118105 and SAG0122_RS118130 | -
3-oxoacyl-[acyl-carrier-protein] reductase (n-C12:0) | 3-Oxododecanoyl-[acyl-carrier protein] + H+ + NADPH <-> (R)-3-Hydroxydodecanoyl-[acyl-carrier protein] + NADP+ | cytosol | 1.1.1.100 | SAG0122_RS118110 | -
3-hydroxyacyl-[acyl-carrier-protein] dehydratase (n-C12:0) | (R)-3-Hydroxydodecanoyl-[acyl-carrier protein] -> H2O + trans-Dodec-2-enoyl-[acyl-carrier protein] | cytosol | 4.2.1.59 | - | -
enoyl-[acyl-carrier-protein] reductase (NADH) (n-C12:0) | H+ + NADH + trans-Dodec-2-enoyl-[acyl-carrier protein] -> Dodecanoyl-ACP (n-C12:0ACP) + NAD+ | cytosol | 1.3.1.9 | - | -
3-oxoacyl-[acyl-carrier-protein] synthase (n-C14:0) | Dodecanoyl-ACP (n-C12:0ACP) + H+ + Malonyl-[acyl-carrier protein] -> 3-Oxotetradecanoyl-[acyl-carrier protein] + acyl carrier protein + CO2 | cytosol | 2.3.1.41 | SAG0122_RS118105 and SAG0122_RS118130 | -
3-oxoacyl-[acyl-carrier-protein] reductase (n-C14:0) | 3-Oxotetradecanoyl-[acyl-carrier protein] + H+ + NADPH <-> (R)-3-Hydroxytetradecanoyl-[acyl-carrier protein] + NADP+ | cytosol | 1.1.1.100 | SAG0122_RS118110 | -
3-hydroxyacyl-[acyl-carrier-protein] dehydratase (n-C14:0) | (R)-3-Hydroxytetradecanoyl-[acyl-carrier protein] -> H2O + trans-Tetradec-2-enoyl-[acyl-carrier protein] | cytosol | 4.2.1.59 | - | -
enoyl-[acyl-carrier-protein] reductase (NADH) (n-C14:0) | H+ + NADH + trans-Tetradec-2-enoyl-[acyl-carrier protein] -> Myristoyl-ACP (n-C14:0ACP) + NAD+ | cytosol | 1.3.1.9 | - | -
3-oxoacyl-[acyl-carrier-protein] synthase (n-C16:0) | H+ + Malonyl-[acyl-carrier protein] + Myristoyl-ACP (n-C14:0ACP) -> 3-Oxohexadecanoyl-[acyl-carrier protein] + acyl carrier protein + CO2 | cytosol | 2.3.1.41 | SAG0122_RS118130 and SAG0122_RS118105 | -
3-oxoacyl-[acyl-carrier-protein] reductase (n-C16:0) | 3-Oxohexadecanoyl-[acyl-carrier protein] + H+ + NADPH <-> R-3-hydroxypalmitoyl-[acyl-carrier protein] + NADP+ | cytosol | 1.1.1.100 | SAG0122_RS118110 | -
3-hydroxyacyl-[acyl-carrier-protein] dehydratase (n-C16:0) | R-3-hydroxypalmitoyl-[acyl-carrier protein] -> H2O + trans-Hexadec-2-enoyl-[acyl-carrier protein] | cytosol | 4.2.1.59 | - | -
enoyl-[acyl-carrier-protein] reductase (NADH) (n-C16:0) | H+ + NADH + trans-Hexadec-2-enoyl-[acyl-carrier protein] -> NAD+ + Palmitoyl-ACP (n-C16:0ACP) | cytosol | 1.3.1.9 | - | -
3-oxoacyl-[acyl-carrier-protein] synthase (n-C18:0) | H+ + Malonyl-[acyl-carrier protein] + Palmitoyl-ACP (n-C16:0ACP) -> 3-Oxooctadecanoyl-[acyl-carrier protein] + acyl carrier protein + CO2 | cytosol | 2.3.1.41 | SAG0122_RS118130 and SAG0122_RS118105 | -
3-oxoacyl-[acyl-carrier-protein] reductase (n-C18:0) | 3-Oxooctadecanoyl-[acyl-carrier protein] + H+ + NADPH <-> (R)-3-Hydroxyoctadecanoyl-[acyl-carrier protein] + NADP+ | cytosol | 1.1.1.100 | SAG0122_RS118110 | -
3-hydroxyacyl-[acyl-carrier-protein] dehydratase (n-C18:0) | (R)-3-Hydroxyoctadecanoyl-[acyl-carrier protein] -> H2O + trans-octadec-2-enoyl-[acyl-carrier protein] | cytosol | 4.2.1.59 | - | -
enoyl-[acyl-carrier-protein] reductase (NADH) (n-C18:0) | H+ + NADH + trans-octadec-2-enoyl-[acyl-carrier protein] -> NAD+ + Octadecanoyl-ACP (n-C18:0ACP) | cytosol | 1.3.1.9 | - | -